KBase model GCF_000063605.1: Lysine biosynthesis
Organism: Mycoplasmopsis agalactiae PG2
5 reactions.
The model file names no subsystems; reactions are grouped by the subsystem or pathway that their identifiers have in BiGG, VMH, KEGG or MetaCyc, so a group may be only a fragment of its pathway.

reaction | equation | compartment | EC | gene rule | PMID
rxn03012 | L-2-Amino-6-oxopimelate => H2O + H+ + tetrahydrodipicolinate | cytosol | 3.5.99.- | - | -
meso-2,6-diaminoheptanedioate carboxy-lyase (L-lysine-forming) | H+ + meso-2,6-Diaminopimelate => CO2 + L-Lysine | cytosol | 4.1.1.20 | - | -
2,3,4,5-Tetrahydrodipicolinate:NADP+ oxidoreductase | NADPH + H+ + Dihydrodipicolinate => NADP + tetrahydrodipicolinate | cytosol | 1.3.1.26 | - | -
UDP-N-acetylmuramoyl-L-alanyl-D-glutamate:(L)-meso-2,6-diaminoheptanedioate gamma-ligase (ADP-forming) | ATP + meso-2,6-Diaminopimelate + UDP-N-acetylmuramoyl-L-alanyl-D-glutamate => ADP + Phosphate + H+ + UDP-N-acetylmuramoyl-L-alanyl-D-gamma-glutamyl-meso-2-6-diaminopimelate | cytosol | 6.3.2.13 | - | -
UDP-N-acetylmuramoyl-L-alanyl-D-glutamyl-meso-2,6-diaminoheptanedioate:D-alanyl-D-alanine ligase(ADP-forming) | ATP + Ala-Ala + UDP-N-acetylmuramoyl-L-alanyl-D-gamma-glutamyl-meso-2-6-diaminopimelate => ADP + Phosphate + H+ + UDP-N-acetylmuramoyl-L-alanyl-D-glutamyl-6-carboxy-L-lysyl-D-alanyl- D-alanine | cytosol | 6.3.2.10, 6.3.2.15 | - | -